One subsystem of SRR9219915.asm1 (Gibbons-Lab/2021_microbiome_course_data), a genome-scale metabolic model of an organism or community that the file does not name: 3 reactions and 2 genes.
The model file names no subsystems; reactions are grouped by the subsystem or pathway that their identifiers have in BiGG, VMH, KEGG or MetaCyc, so a group may be only a fragment of its pathway.

reaction | equation | compartment | EC | gene rule | PMID
Chloramphenicol extrusion via ABC system | ATP [cytosol] + Chloramphenicol [cytosol] + H2O [cytosol] -> ADP [cytosol] + Chloramphenicol [extracellular space] + H+ [cytosol] + Phosphate [cytosol] | several | - | k141_27_74 | -
Formaldehyde extrusion  pp | Formaldehyde [cytosol] + H+ [periplasm] -> Formaldehyde [periplasm] + H+ [cytosol] | several | - | k141_9_152 | -
Phenylethanol extrusiont via ABC system | ATP [cytosol] + H2O [cytosol] + Phenylethyl alcohol [cytosol] -> ADP [cytosol] + H+ [cytosol] + Phenylethyl alcohol [extracellular space] + Phosphate [cytosol] | several | - | k141_27_74 | -

Genes: k141_27_74, k141_9_152

Subsystem: Transport, solvent extrusion